Pathway: Glycerophospholipid metabolism - Wolbachia endosymbiont of Drosophila yakuba
KEGG pathway wey00564
Organism: Wolbachia endosymbiont of Drosophila yakuba (Prokaryotes > Bacteria > Alphaproteobacteria > Wolbachia)
Projected from a reference pathway through KEGG orthologs, so not all of it need apply to this organism.
Class: Metabolism > Lipid metabolism

## Phosphatidylethanolamine (PE) biosynthesis, PA => PS => PE (module M00093, complete in this genome)
1. Phosphatidate => CDP-diacylglycerol. CTP + Phosphatidate <=> Diphosphate + CDP-diacylglycerol (R01799, EC 2.7.7.41). Catalysed by phosphatidate cytidylyltransferase: cdsA (wYak_10450).
2. CDP-diacylglycerol => Phosphatidylserine. CDP-diacylglycerol + L-Serine <=> CMP + Phosphatidylserine (R01800, EC 2.7.8.8). Catalysed by CDP-diacylglycerol---serine O-phosphatidyltransferase: wYak_07440.
3. Phosphatidylserine => Phosphatidylethanolamine. Phosphatidylserine <=> Phosphatidylethanolamine + CO2 (R02055, EC 4.1.1.65). Catalysed by phosphatidylserine decarboxylase: psd (wYak_07450).

## Further reactions
- 1,2-Diacyl-sn-glycerol => Phosphatidate. ATP + 1,2-Diacyl-sn-glycerol <=> ADP + Phosphatidate (R02240, EC 2.7.1.107). Catalysed by diacylglycerol kinase (ATP): dgkA (wYak_08410).
- sn-Glycerol 3-phosphate <=> Glycerone phosphate. sn-Glycerol 3-phosphate + NAD+ <=> Glycerone phosphate + NADH + H+ (R00842, EC 1.1.1.94). Catalysed by glycerol-3-phosphate dehydrogenase (NAD(P)+): gpsA (wYak_04750).
- 1-Acyl-sn-glycerol 3-phosphate => Phosphatidate. Phosphatidate + CoA <=> 1-Acyl-sn-glycerol 3-phosphate + Acyl-CoA (R02241, EC 2.3.1.51). Catalysed by 1-acyl-sn-glycerol-3-phosphate acyltransferase: wYak_08300.
- Glycerone phosphate => sn-Glycerol 1-phosphate. sn-Glycerol 1-phosphate + NAD+ <=> Glycerone phosphate + NADH + H+ (R05679, EC 1.1.1.261). Catalysed by glycerol-1-phosphate dehydrogenase [NAD(P)+]: wYak_05240.
- Glycerone phosphate => sn-Glycerol 1-phosphate. sn-Glycerol 1-phosphate + NADP+ <=> Glycerone phosphate + NADPH + H+ (R05680, EC 1.1.1.261). Catalysed by glycerol-1-phosphate dehydrogenase [NAD(P)+]: wYak_05240.
- sn-Glycerol 3-phosphate <=> Glycerone phosphate. sn-Glycerol 3-phosphate + NADP+ <=> Glycerone phosphate + NADPH + H+ (R00844, EC 1.1.1.94). Catalysed by glycerol-3-phosphate dehydrogenase (NAD(P)+): gpsA.
- sn-Glycerol 3-phosphate => 1-Acyl-sn-glycerol 3-phosphate. Acyl phosphate + sn-Glycerol 3-phosphate <=> 1-Acyl-sn-glycerol 3-phosphate + Orthophosphate (R12241, EC 2.3.1.275). Catalysed by acyl phosphate:glycerol-3-phosphate acyltransferase: plsY (wYak_07410).
- CDP-diacylglycerol => Phosphatidylglycerophosphate. CDP-diacylglycerol + sn-Glycerol 3-phosphate <=> CMP + Phosphatidylglycerophosphate (R01801, EC 2.7.8.5). Catalysed by CDP-diacylglycerol---glycerol-3-phosphate 3-phosphatidyltransferase: pgsA (wYak_00740).
- Phosphatidylglycerophosphate => Phosphatidylglycerol. Phosphatidylglycerophosphate + H2O <=> Phosphatidylglycerol + Orthophosphate (R02029, EC 3.1.3.27). Catalysed by phosphatidylglycerophosphatase A: wYak_04740.

## Modules complete in this genome
- Phosphatidylethanolamine (PE) biosynthesis, PA => PS => PE (M00093)
